Cardiolipin Biosynthesis CL(18:0/22:5(7Z,10Z,13Z,16Z,19Z)/18:4(6Z,9Z,12Z,15Z)/16:0) (SMP0651419)

Organism: Rattus norvegicus
Category: Metabolite Pathway / Metabolic
Propagated by homology from SMP0213

Description
Cardiolipin (CL) is an important component of the inner mitochondrial membrane where it constitutes about 20% of the total lipid composition. It is essential for the optimal function of numerous enzymes that are involved in mitochondrial energy metabolism (Wikipedia). Cardiolipin biosynthesis occurs mainly in the mitochondria, but there also exists an alternative synthesis route for CDP-diacylglycerol that takes place in the endoplasmic reticulum. This second route may supplement this pathway. All membrane-localized enzymes are coloured dark green in the image. First, dihydroxyacetone phosphate (or glycerone phosphate) from glycolysis is used by the cytosolic enzyme glycerol-3-phosphate dehydrogenase [NAD(+)] to synthesize sn-glycerol 3-phosphate. Second, the mitochondrial outer membrane enzyme glycerol-3-phosphate acyltransferase esterifies an acyl-group to the sn-1 position of sn-glycerol 3-phosphate to form 1-acyl-sn-glycerol 3-phosphate (lysophosphatidic acid or LPA). Third, the enzyme 1-acyl-sn-glycerol-3-phosphate acyltransferase converts LPA into phosphatidic acid (PA or 1,2-diacyl-sn-glycerol 3-phosphate) by esterifying an acyl-group to the sn-2 position of the glycerol backbone. PA is then transferred to the inner mitochondrial membrane to continue cardiolipin synthesis. Fourth, magnesium-dependent phosphatidate cytidylyltransferase catalyzes the conversion of PA into CDP-diacylglycerol. Fifth, CDP-diacylglycerol--glycerol-3-phosphate 3-phosphatidyltransferase synthesizes phosphatidylglycerophosphate (PGP). Sixth, phosphatidylglycerophosphatase and protein-tyrosine phosphatase dephosphorylates PGP to form phosphatidylglycerol (PG). Last, cardiolipin synthase catalyzes the synthesis of cardiolipin by transferring a phosphatidyl group from a second CDP-diacylglycerol to PG. It requires a divalent metal cation cofactor.

References
PMID 15057822, PMID 22673903, PMID 15489334, PMID 15632090